Transport reactions in Homo sapiens (part 12 of 21)
Subsystem of blankName (saracardoso/Metabolic_Models), a genome-scale metabolic model of Homo sapiens. It holds 4034 reactions and 586 genes.

reaction | equation | compartment | EC | gene rule | PMID
MAR08860 | urate [peroxisome] -> urate [cytosol] | several | - | - | - Closed in the default model.
MAR08926 | NH3 [cytosol] <-> NH3 [peroxisome] | several | - | - | -
MAR09181 | D-arginine [cytosol] <-> D-arginine [peroxisome] | several | - | - | -
MAR09680 | OAA [peroxisome] <-> OAA [cytosol] | several | - | - | -
MAR10392: Transport of Oxaloacetate, Proton Symport | H+ [cytosol] + OAA [cytosol] -> H+ [extracellular] + OAA [extracellular] | several | - | - | 10722937 Closed in the default model.
MAR01090 | acetyl-CoA [cytosol] <-> acetyl-CoA [nucleus] | several | - | - | -
MAR01095 | H+ [cytosol] <-> H+ [nucleus] | several | - | - | -
MAR04274 | deamido-NAD [cytosol] <-> deamido-NAD [nucleus] | several | - | - | -
MAR04277 | NH3 [cytosol] <-> NH3 [nucleus] | several | - | - | -
MAR04535 | CMP-N-acetylneuraminate [cytosol] <-> CMP-N-acetylneuraminate [nucleus] | several | - | SLC35A1 | -
MAR04893 | H2O [cytosol] <-> H2O [nucleus] | several | - | - | -
MAR04904 | O2 [cytosol] <-> O2 [nucleus] | several | - | - | -
MAR04916 | CoA [cytosol] <-> CoA [nucleus] | several | - | - | 14598172
MAR05422 | PPi [cytosol] <-> PPi [nucleus] | several | - | - | -
MAR05423 | CTP [cytosol] <-> CTP [nucleus] | several | - | - | -
MAR06617 | thioredoxin [cytosol] <-> thioredoxin [nucleus] | several | - | - | -
MAR06619 | oxidized thioredoxin [cytosol] <-> oxidized thioredoxin [nucleus] | several | - | - | -
MAR07653 | 5-pp-inspP5 [cytosol] -> 5-pp-inspP5 [nucleus] | several | - | - | - Closed in the default model.
MAR07664 | biocytin [cytosol] <-> biocytin [nucleus] | several | - | - | -
MAR07712 | AMP [cytosol] <-> AMP [nucleus] | several | - | - | -
MAR07763 | H2O2 [cytosol] <-> H2O2 [nucleus] | several | - | - | -
MAR07764 | Pi [cytosol] <-> Pi [nucleus] | several | - | - | -
MAR07765 | SAM [cytosol] <-> SAM [nucleus] | several | - | - | -
MAR07767 | SAH [cytosol] <-> SAH [nucleus] | several | - | - | -
MAR07773 | NAD+ [cytosol] <-> NAD+ [nucleus] | several | - | - | -
MAR07786 | ATP [cytosol] <-> ATP [nucleus] | several | - | - | -
MAR07792 | GTP [cytosol] <-> GTP [nucleus] | several | - | - | -
MAR07795 | ITP [cytosol] -> ITP [nucleus] | several | - | - | - Closed in the default model.
MAR07796 | UTP [cytosol] <-> UTP [nucleus] | several | - | (NUP160 and NUP133 and NUP37 and NUP98 and NUP107 and NUP43 and NUP85) or NUP50 or NUP188 or NUP93 or NUP88 or NUP155 or NUP153 or NUP214 or NUP210 or NUP42 or NUP54 or NUP58 or NUP210L or RANBP2 or NUP205 or NUP35 or NUP62CL or NUP62 or LENG9 | -
MAR07855 | dITP [cytosol] -> dITP [nucleus] | several | - | - | - Closed in the default model.
MAR07857 | dTTP [cytosol] -> dTTP [nucleus] | several | - | - | - Closed in the default model.
MAR07860 | dCTP [cytosol] <-> dCTP [nucleus] | several | - | - | -
MAR07877 | dIDP [cytosol] -> dIDP [nucleus] | several | - | - | - Closed in the default model.
MAR08024 | [protein]-L-lysine [cytosol] -> [protein]-L-lysine [nucleus] | several | - | - | - Closed in the default model.
MAR08028 | [protein]-N6,N6,N6-trimethyl-L-lysine [nucleus] -> [protein]-N6,N6,N6-trimethyl-L-lysine [endoplasmic reticulum] | several | - | - | -
MAR08082 | cGMP [cytosol] -> cGMP [nucleus] | several | - | - | - Closed in the default model.
MAR08412 | O2- [cytosol] <-> O2- [nucleus] | several | - | - | -
MAR08639 | DNA [cytosol] <-> DNA [nucleus] | several | - | NUP160 and TPR and NDC1 and NUP133 and NUP37 and SEH1L and NUP50 and AAAS and NUP188 and RAE1 and NUP93 and NUP88 and NUP98 and NUP107 and NUP155 and GLE1 and NUP43 and NUP153 and NUP85 and NUP214 and NUP210 and NUP42 and NUP54 and NUP58 and RANBP2 and AHCTF1 and NUP205 and SEC13 and DDX19B and NUP35 and POM121 and NUP62 | -
MAR08789 | nicotinamide D-ribonucleotide [cytosol] <-> nicotinamide D-ribonucleotide [nucleus] | several | - | - | -
MAR08837 | phosphatidylinositol-4,5-bisphosphate [cytosol] <-> phosphatidylinositol-4,5-bisphosphate [nucleus] | several | - | - | -
MAR08838 | 1-phosphatidyl-1D-myo-inositol-4-phosphate [cytosol] -> 1-phosphatidyl-1D-myo-inositol-4-phosphate [nucleus] | several | - | - | - Closed in the default model.
MAR08839 | 1D-myo-inositol-1,3,4,5,6-pentakisphosphate [cytosol] <-> 1D-myo-inositol-1,3,4,5,6-pentakisphosphate [nucleus] | several | - | - | -
MAR08840 | 1D-myo-inositol-1,3,4,6-tetrakisphosphate [cytosol] <-> 1D-myo-inositol-1,3,4,6-tetrakisphosphate [nucleus] | several | - | - | -
MAR08841 | 1D-myo-inositol-1,4-bisphosphate [cytosol] <-> 1D-myo-inositol-1,4-bisphosphate [nucleus] | several | - | - | -
MAR08842 | inositol-1-phosphate [cytosol] <-> inositol-1-phosphate [nucleus] | several | - | - | -
MAR08843 | myo-inositol-hexakisphosphate [cytosol] -> myo-inositol-hexakisphosphate [nucleus] | several | - | - | - Closed in the default model.
MAR08844 | 1D-myo-inositol-bisdiphosphate-tetrakisphosphate [cytosol] -> 1D-myo-inositol-bisdiphosphate-tetrakisphosphate [nucleus] | several | - | - | - Closed in the default model.
MAR08845 | triphosphate [cytosol] <-> triphosphate [nucleus] | several | - | - | -
MAR08909 | IDP [cytosol] -> IDP [nucleus] | several | - | - | - Closed in the default model.
MAR09673 | tetrahydrobiopterin [nucleus] <-> tetrahydrobiopterin [cytosol] | several | - | - | -
MAR10489: Transport of 5,6,7,8-Tetrahydrobiopterin | tetrahydrobiopterin [cytosol] <-> tetrahydrobiopterin [extracellular] | several | - | - | 24870542
MAR09674 | 1,2-diacylglycerol-LD-TAG pool [nucleus] -> 1,2-diacylglycerol-LD-TAG pool [cytosol] | several | - | - | - Closed in the default model.
MAR00142: Diacylglycerol Transport | 1,2-diacylglycerol-LD-TAG pool [extracellular] <-> 1,2-diacylglycerol-LD-TAG pool [cytosol] | several | 2.7.1.107 | - | -
MAR00791 | D-galactosyl-N-acylsphingosine [cytosol] -> D-galactosyl-N-acylsphingosine [lysosome] | several | - | - | - Closed in the default model.
MAR00796 | SM pool [cytosol] <-> SM pool [lysosome] | several | - | - | -
MAR05249 | SM pool [lysosome] -> SM pool [endoplasmic reticulum] | several | - | - | -
MAR00798 | sphingosine [cytosol] <-> sphingosine [lysosome] | several | - | - | -
MAR00802 | globotriaosylceramide [cytosol] <-> globotriaosylceramide [lysosome] | several | - | - | -
MAR00831 | GM1 [cytosol] -> GM1 [lysosome] | several | - | - | - Closed in the default model.
MAR00913 | psychosine [cytosol] <-> psychosine [lysosome] | several | - | - | -
MAR00929 | PAPS [cytosol] -> PAPS [lysosome] | several | - | - | - Closed in the default model.
MAR02087 | 4-hydroxy-17beta-estradiol [cytosol] <-> 4-hydroxy-17beta-estradiol [lysosome] | several | - | - | -
MAR02090 | 17beta-estradiol-3,4-semiquinone [cytosol] <-> 17beta-estradiol-3,4-semiquinone [lysosome] | several | - | - | -
MAR02101 | 17beta-estradiol-2,3-semiquinone [cytosol] <-> 17beta-estradiol-2,3-semiquinone [lysosome] | several | - | - | -
MAR03987 | chitobiose [extracellular] -> chitobiose [lysosome] | several | - | - | 17267599
MAR04887 | H2O [cytosol] -> H2O [lysosome] | several | - | - | 3888072, 4684694
MAR04907 | ADP [lysosome] + ATP [cytosol] -> ADP [cytosol] + ATP [lysosome] | several | - | NME1-NME2 or NME3 or NME4 or NME5 or NME7 or AK9 or NME6 or NME1 or NME2 | 1459, 18406340, 8132483, 14598172
MAR04962 | N-acetylglucosamine [lysosome] -> N-acetylglucosamine [cytosol] | several | - | - | 3988731, 6706970, 7050120
MAR04960 | N-acetylglucosamine [cytosol] -> N-acetylglucosamine [endoplasmic reticulum] | several | - | - | 3988731, 6706970, 7050120 Closed in the default model.
MAR05047 | Pi [lysosome] -> Pi [cytosol] | several | - | SLC25A19 | 8691743
MAR05048 | arginine [lysosome] -> arginine [cytosol] | several | - | SLC36A1 | 17466261, 7718542, 10049700, 10072483, 10391915, 10574970, 11004451, 11311135, 11389679, 11557028, 11564694, 11742812, 11827462, 12117417, 12824232, 14574404, 14770310, 7690540, 9751058, 9759917, 12883891, 16288981, 1904693, 4424190, 6432599, 9868191, 15465786, 16082501
MAR05049 | asparagine [lysosome] -> asparagine [cytosol] | several | - | SLC36A1 | 11452978
MAR05050 | aspartate [lysosome] -> aspartate [cytosol] | several | - | SLC36A1 | -
MAR05051 | cysteine [lysosome] -> cysteine [cytosol] | several | - | SLC36A1 | 911815
MAR05052 | glutamine [lysosome] -> glutamine [cytosol] | several | - | SLC36A1 | 11311135, 11742806, 15280038, 16785209, 9829974
MAR05053 | glycine [lysosome] -> glycine [cytosol] | several | - | SLC36A1 | 16171773, 911815
MAR05054 | histidine [lysosome] -> histidine [cytosol] | several | - | SLC36A1 | 14770310, 11004451, 15465786, 16082501, 17466261, 7718542, 10049700, 10072483, 10391915, 10574970, 11311135, 11389679, 11557028, 11564694, 11742812, 11827462, 12117417, 12824232, 14574404, 7690540, 9751058, 9759917, 12883891, 16288981, 1904693, 4424190, 6432599, 9868191
MAR05055 | leucine [lysosome] -> leucine [cytosol] | several | - | SLC36A1 | 911815, 12930836, 16288981
MAR05056 | lysine [lysosome] -> lysine [cytosol] | several | - | SLC36A1 | 17466261, 7718542, 10049700, 10072483, 10391915, 10574970, 11004451, 11311135, 11389679, 11557028, 11564694, 11742812, 11827462, 12117417, 12824232, 14574404, 14770310, 7690540, 9751058, 9759917, 12883891, 16288981, 1904693, 4424190, 6432599, 9868191, 15465786, 16082501
MAR05057 | methionine [lysosome] -> methionine [cytosol] | several | - | SLC36A1 | 12930836, 16288981, 911815, 10049700, 10574970, 11389679, 11557028, 11564694, 12824232, 14574404
MAR05058 | phenylalanine [lysosome] -> phenylalanine [cytosol] | several | - | SLC36A1 | 10049700, 10574970, 11389679, 11557028, 11564694, 12824232, 14574404
MAR05059 | proline [lysosome] -> proline [cytosol] | several | - | SLC36A1 | 11004451, 911815
MAR05060 | serine [lysosome] -> serine [cytosol] | several | - | SLC36A1 | 11004451, 911815
MAR05061 | tryptophan [lysosome] -> tryptophan [cytosol] | several | - | SLC36A1 | -
MAR05062 | tyrosine [lysosome] -> tyrosine [cytosol] | several | - | OCA2 or SLC36A1 | 12930836, 16288981, 911815, 10049700, 10574970, 11389679, 11557028, 11564694, 12824232, 14574404
MAR05063 | valine [lysosome] -> valine [cytosol] | several | - | SLC36A1 | -
MAR05064 | alanine [lysosome] -> alanine [cytosol] | several | - | SLC36A1 | 4684694, 911815
MAR05065 | isoleucine [lysosome] -> isoleucine [cytosol] | several | - | SLC36A1 | 11004451, 11078698, 11311135, 11742806, 16785209, 911815
MAR05066 | threonine [lysosome] -> threonine [cytosol] | several | - | SLC36A1 | 911815
MAR05067 | glutamate [lysosome] -> glutamate [cytosol] | several | - | SLC36A1 | -
MAR05226 | GM2A [cytosol] -> GM2A [lysosome] | several | - | - | - Closed in the default model.
MAR05228 | apocytochrome-C [cytosol] -> apocytochrome-C [lysosome] | several | - | - | - Closed in the default model.
MAR05230 | LPL [cytosol] -> LPL [lysosome] | several | - | - | - Closed in the default model.
MAR07199 | [protein]-L-serine [cytosol] -> [protein]-L-serine [lysosome] | several | - | - | - Closed in the default model.
MAR07198 | [protein]-L-serine [lysosome] <-> [protein]-L-serine [endoplasmic reticulum] | several | - | - | -
MAR07432 | [protein]-L-serine [Golgi apparatus] <-> [protein]-L-serine [lysosome] | several | - | - | -
MAR07252 | D-xylose [lysosome] -> D-xylose [cytosol] | several | - | - | -
MAR08867 | D-xylose [cytosol] <-> D-xylose [extracellular] | several | - | SLC2A3 | -
MAR07283 | [protein]-L-asparagine [cytosol] <-> [protein]-L-asparagine [lysosome] | several | - | - | -
MAR07284 | [protein]-L-asparagine [lysosome] <-> [protein]-L-asparagine [endoplasmic reticulum] | several | - | - | -
MAR07430 | mannose [lysosome] -> mannose [cytosol] | several | - | - | -
MAR04973 | mannose [cytosol] <-> mannose [extracellular] | several | - | SLC2A3 or SLC2A1 or SLC2A2 | 12750891
MAR04975 | mannose [extracellular] + Na+ [extracellular] -> mannose [cytosol] + Na+ [cytosol] | several | - | SLC5A9 | - Closed in the default model.
MAR07470 | UDP-N-acetyl-D-galactosamine [cytosol] <-> UDP-N-acetyl-D-galactosamine [lysosome] | several | - | - | -
MAR07711 | AMP [cytosol] <-> AMP [lysosome] | several | - | - | -
MAR07720 | CMP [cytosol] <-> CMP [lysosome] | several | - | - | -
MAR07724 | dTMP [cytosol] <-> dTMP [lysosome] | several | - | - | -
MAR07730 | CoA [cytosol] <-> CoA [lysosome] | several | - | - | -
MAR07732 | dephospho-CoA [cytosol] <-> dephospho-CoA [lysosome] | several | - | - | -
MAR07762 | H2O2 [cytosol] -> H2O2 [lysosome] | several | - | - | - Closed in the default model.
MAR07799 | ATP [cytosol] + 3 H+ [cytosol] + H2O [cytosol] -> ADP [cytosol] + 4 H+ [lysosome] + Pi [cytosol] | several | - | ATP6V0A1 or ATP6V1H or ATP6AP1 or ATP6V0A4 or TCIRG1 or ATP6V0B or ATP6V0D2 or ATP6V0D1 or ATP6V0A2 or ATP6V0C | - Closed in the default model.
MAR07907 | de-Fuc form of PA6 [extracellular] -> de-Fuc form of PA6 [lysosome] | several | - | - | - Closed in the default model.
MAR07927 | 10-formyl-THF [cytosol] <-> 10-formyl-THF [lysosome] | several | - | - | -
MAR08118 | pentaglutamyl-folate(DHF) [cytosol] -> pentaglutamyl-folate(DHF) [lysosome] | several | - | - | - Closed in the default model.
MAR08131 | dihydrofolate [cytosol] <-> dihydrofolate [lysosome] | several | - | - | -
MAR08196 | beta-GalNAc-globoside [cytosol] -> beta-GalNAc-globoside [lysosome] | several | - | - | - Closed in the default model.
MAR08200 | alpha-GalNAc-globoside [cytosol] <-> alpha-GalNAc-globoside [lysosome] | several | - | - | -
MAR08203 | globoside [cytosol] -> globoside [lysosome] | several | - | - | - Closed in the default model.
MAR08208 | sulfatide galactocerebroside [cytosol] <-> sulfatide galactocerebroside [lysosome] | several | - | - | -
MAR08216 | digalactosylceramide [cytosol] <-> digalactosylceramide [lysosome] | several | - | - | -
MAR08370 | N-acetylgalactosamine [lysosome] -> N-acetylgalactosamine [cytosol] | several | - | - | -
MAR08193 | N-acetylgalactosamine [cytosol] -> N-acetylgalactosamine [Golgi apparatus] | several | - | - | - Closed in the default model.
MAR11322: N-Acetylgalactosamine Export | N-acetylgalactosamine [cytosol] -> N-acetylgalactosamine [extracellular] | several | - | - | 25901891
MAR08588 | maltose [cytosol] <-> maltose [lysosome] | several | - | - | -
MAR08590 | maltotriose [cytosol] <-> maltotriose [lysosome] | several | - | - | -
MAR08753 | methanol [cytosol] -> methanol [lysosome] | several | - | - | - Closed in the default model.
MAR08765 | galactose [lysosome] -> galactose [cytosol] | several | - | - | -
MAR04858 | galactose [cytosol] -> galactose [extracellular] | several | - | SLC2A3 or SLC2A1 or SLC2A8 or SLC2A2 or SLC2A10 | 11780753, 11882499, 12750891, 16669350, 1701966, 3399500 Closed in the default model.
MAR08876 | galactose [extracellular] + Na+ [extracellular] -> galactose [cytosol] + Na+ [cytosol] | several | - | SLC5A9 | - Closed in the default model.
MAR11410: D-Galactose Transport via Proton Symport | galactose [extracellular] + 2 H+ [extracellular] <-> galactose [cytosol] + 2 H+ [cytosol] | several | 2.4.1.92 | SLC5A1 | 11024018, 11034615, 12748858, 2490366, 8063771
MAR08877 | galactose [extracellular] + 2 Na+ [extracellular] -> galactose [cytosol] + 2 Na+ [cytosol] | several | - | SLC5A1 | -
MAR06894: Transport of D-Galactose from Extracellular Space to Cytosol of Mucosal Cells in Small Intestine | ATP [cytosol] + galactose [extracellular] + H2O [cytosol] + 2 Na+ [extracellular] -> ADP [cytosol] + galactose [cytosol] + H+ [cytosol] + 2 Na+ [cytosol] + Pi [cytosol] | several | - | SLC5A1 | 20522896, 14642859
MAR08858 | UDP [cytosol] <-> UDP [lysosome] | several | - | - | -
MAR08875 | 6-deoxy-L-galactose [lysosome] -> 6-deoxy-L-galactose [cytosol] | several | - | - | -
MAR08885 | glucose [lysosome] -> glucose [cytosol] | several | - | - | -
MAR05029 | glucose [cytosol] -> glucose [extracellular] | several | - | SLC2A3 or SLC2A9 or SLC2A1 or SLC2A11 or SLC2A8 or SLC5A2 or SLC2A5 or SLC2A12 or SLC2A6 or SLC2A2 or SLC2A14 or SLC2A4 or SLC2A7 or SLC2A10 | 11780753, 11780754, 11882499, 16314530, 16669350, 9770484 Closed in the default model.
MAR05450 | glucose [extracellular] + Na+ [extracellular] -> glucose [cytosol] + Na+ [cytosol] | several | - | SLC5A9 or SLC5A2 or SLC5A12 or SLC5A10 or SLC5A11 | 12748858 Closed in the default model.
MAR07675 | glucose [cytosol] <-> glucose [Golgi apparatus] | several | - | SLC2A1 | -
MAR05027 | glucose [cytosol] <-> glucose [endoplasmic reticulum] | several | - | SLC2A1 | 11780753, 11780754, 11882499, 16314530, 16669350, 9770484
MAR01377: Glucose Transport via Membrane Vesicle | glucose [endoplasmic reticulum] -> glucose [extracellular] | several | 3.2.1.31 | - | 11882499 Closed in the default model.
MAR08884 | glucose [extracellular] + 2 Na+ [extracellular] -> glucose [cytosol] + 2 Na+ [cytosol] | several | - | SLC5A1 | -
MAR01378: Transport of D-Glucose  via Proton Symport | glucose [extracellular] + 2 H+ [extracellular] <-> glucose [cytosol] + 2 H+ [cytosol] | several | 3.2.1.50 | SLC5A1 | 11024018, 11034615, 12748858, 2490366, 8063771
MAR06895: Transport of D-Glucose from Extracellular Space to Cytosol of Mucosal Cells in Small Intestine | ATP [cytosol] + glucose [extracellular] + H2O [cytosol] + 2 Na+ [extracellular] -> ADP [cytosol] + glucose [cytosol] + H+ [cytosol] + 2 Na+ [cytosol] + Pi [cytosol] | several | - | SLC5A1 | 20522896, 14642859
MAR08908 | H+ [cytosol] + L-iduronic acid [cytosol] <-> H+ [lysosome] + L-iduronic acid [lysosome] | several | - | SLC17A5 | -
MAR09672 | fatty acid pool [lysosome] -> fatty acid pool [cytosol] | several | - | - | -
MAR08720 | fatty acid pool [cytosol] -> fatty acid pool [extracellular] | several | - | - | - Closed in the default model.
MAR10039: fatty acid pool transport (Cytosol to Peroxisome) | fatty acid pool [cytosol] <-> fatty acid pool [peroxisome] | several | - | - | -
MAR00612 | CDP-diacylglycerol-LD-PI pool [lysosome] -> CDP-diacylglycerol-LD-PI pool [endoplasmic reticulum] | several | - | - | -
MAR04961 | N-acetylglucosamine [lysosome] -> N-acetylglucosamine [endoplasmic reticulum] | several | - | - | 3988731, 6706970, 7050120 Closed in the default model.
MAR05250 | PI pool [lysosome] -> PI pool [endoplasmic reticulum] | several | - | - | -
MAR00467 | PI pool [cytosol] <-> PI pool [endoplasmic reticulum] | several | - | - | -
MAR05251 | PC-LD pool [lysosome] -> PC-LD pool [endoplasmic reticulum] | several | - | - | -
MAR00461 | PC-LD pool [cytosol] <-> PC-LD pool [endoplasmic reticulum] | several | - | PCTP | -
MAR05252 | PE-LD pool [lysosome] -> PE-LD pool [endoplasmic reticulum] | several | - | - | -
MAR07178: Transport of Lysophosphatidylethanolamine | 2 PE-LD pool [cytosol] <-> 2 PE-LD pool [endoplasmic reticulum] | several | - | FABP1 | 9555061, 18511927, 9054409, 9082452, 19019918
MAR05253 | PS-LD pool [lysosome] -> PS-LD pool [endoplasmic reticulum] | several | - | - | -
MAR00466 | PS-LD pool [cytosol] <-> PS-LD pool [endoplasmic reticulum] | several | - | - | -
MAR05255 | 2-lysolecithin pool [lysosome] -> 2-lysolecithin pool [endoplasmic reticulum] | several | - | - | -
MAR00462 | 2-lysolecithin pool [cytosol] <-> 2-lysolecithin pool [endoplasmic reticulum] | several | - | - | -
MAR09738 | (10Z)-heptadecenoic acid [lysosome] -> (10Z)-heptadecenoic acid [cytosol] | several | - | - | -
MAR09739 | (11Z,14Z)-eicosadienoic acid [lysosome] -> (11Z,14Z)-eicosadienoic acid [cytosol] | several | - | - | -
MAR09740 | (11Z,14Z,17Z)-eicosatrienoic acid [lysosome] -> (11Z,14Z,17Z)-eicosatrienoic acid [cytosol] | several | - | - | -
MAR09741 | (13Z)-eicosenoic acid [lysosome] -> (13Z)-eicosenoic acid [cytosol] | several | - | - | -
MAR09742 | (13Z)-octadecenoic acid [lysosome] -> (13Z)-octadecenoic acid [cytosol] | several | - | - | -
MAR09743 | (13Z,16Z)-docosadienoic acid [lysosome] -> (13Z,16Z)-docosadienoic acid [cytosol] | several | - | - | -
MAR09744 | (4Z,7Z,10Z,13Z,16Z)-DPA [lysosome] -> (4Z,7Z,10Z,13Z,16Z)-DPA [cytosol] | several | - | - | -
MAR09745 | (6Z,9Z)-octadecadienoic acid [lysosome] -> (6Z,9Z)-octadecadienoic acid [cytosol] | several | - | - | -
MAR09746 | (6Z,9Z,12Z,15Z,18Z)-TPA [lysosome] -> (6Z,9Z,12Z,15Z,18Z)-TPA [cytosol] | several | - | - | -
MAR09747 | (6Z,9Z,12Z,15Z,18Z,21Z)-THA [lysosome] -> (6Z,9Z,12Z,15Z,18Z,21Z)-THA [cytosol] | several | - | - | -
MAR09748 | (7Z)-octadecenoic acid [lysosome] -> (7Z)-octadecenoic acid [cytosol] | several | - | - | -
MAR09749 | (7Z)-tetradecenoic acid [lysosome] -> (7Z)-tetradecenoic acid [cytosol] | several | - | - | -
MAR09750 | (9E)-tetradecenoic acid [lysosome] -> (9E)-tetradecenoic acid [cytosol] | several | - | - | -
MAR09751 | (9Z,12Z,15Z,18Z)-TTA [lysosome] -> (9Z,12Z,15Z,18Z)-TTA [cytosol] | several | - | - | -
MAR09752 | (9Z,12Z,15Z,18Z,21Z)-TPA [lysosome] -> (9Z,12Z,15Z,18Z,21Z)-TPA [cytosol] | several | - | - | -
MAR09753 | 10,13,16,19-docosatetraenoic acid [lysosome] -> 10,13,16,19-docosatetraenoic acid [cytosol] | several | - | - | -
MAR09754 | 10,13,16-docosatriynoic acid [lysosome] -> 10,13,16-docosatriynoic acid [cytosol] | several | - | - | -
MAR09755 | 12,15,18,21-tetracosatetraenoic acid [lysosome] -> 12,15,18,21-tetracosatetraenoic acid [cytosol] | several | - | - | -
MAR09756 | 13,16,19-docosatrienoic acid [lysosome] -> 13,16,19-docosatrienoic acid [cytosol] | several | - | - | -
MAR09757 | 7-palmitoleic acid [lysosome] -> 7-palmitoleic acid [cytosol] | several | - | - | -
MAR09758 | 8,11-eicosadienoic acid [lysosome] -> 8,11-eicosadienoic acid [cytosol] | several | - | - | -
MAR09759 | 9-eicosenoic acid [lysosome] -> 9-eicosenoic acid [cytosol] | several | - | - | -
MAR09760 | 9-heptadecylenic acid [lysosome] -> 9-heptadecylenic acid [cytosol] | several | - | - | -
MAR09761 | adrenic acid [lysosome] -> adrenic acid [cytosol] | several | - | - | -
MAR09762 | arachidonate [lysosome] -> arachidonate [cytosol] | several | - | - | -
MAR09763 | behenic acid [lysosome] -> behenic acid [cytosol] | several | - | - | -
MAR09764 | cerotic acid [lysosome] -> cerotic acid [cytosol] | several | - | - | -
MAR09765 | cis-cetoleic acid [lysosome] -> cis-cetoleic acid [cytosol] | several | - | - | -
MAR09766 | cis-erucic acid [lysosome] -> cis-erucic acid [cytosol] | several | - | - | -
MAR09767 | cis-gondoic acid [lysosome] -> cis-gondoic acid [cytosol] | several | - | - | -
MAR09768 | cis-vaccenic acid [lysosome] -> cis-vaccenic acid [cytosol] | several | - | - | -
MAR09769 | DHA [lysosome] -> DHA [cytosol] | several | - | - | -
MAR09770 | dihomo-gamma-linolenate [lysosome] -> dihomo-gamma-linolenate [cytosol] | several | - | - | -
MAR09771 | DPA [lysosome] -> DPA [cytosol] | several | - | - | -
MAR09772 | eicosanoate [lysosome] -> eicosanoate [cytosol] | several | - | - | -
MAR09773 | elaidate [lysosome] -> elaidate [cytosol] | several | - | - | -
MAR09774 | EPA [lysosome] -> EPA [cytosol] | several | - | - | -
MAR09775 | gamma-linolenate [lysosome] -> gamma-linolenate [cytosol] | several | - | - | -
MAR09776 | henicosanoic acid [lysosome] -> henicosanoic acid [cytosol] | several | - | - | -
MAR09777 | lauric acid [lysosome] -> lauric acid [cytosol] | several | - | - | -
MAR09778 | lignocerate [lysosome] -> lignocerate [cytosol] | several | - | - | -
MAR09779 | linoleate [lysosome] -> linoleate [cytosol] | several | - | - | -
MAR09780 | linolenate [lysosome] -> linolenate [cytosol] | several | - | - | -
MAR09781 | margaric acid [lysosome] -> margaric acid [cytosol] | several | - | - | -
MAR09782 | mead acid [lysosome] -> mead acid [cytosol] | several | - | - | -
MAR09783 | myristic acid [lysosome] -> myristic acid [cytosol] | several | - | - | -
MAR09784 | nervonic acid [lysosome] -> nervonic acid [cytosol] | several | - | - | -
MAR00339 | ATP [cytosol] + H2O [cytosol] + nervonic acid [cytosol] -> ADP [cytosol] + H+ [cytosol] + nervonic acid [extracellular] + Pi [cytosol] | several | - | ABCA1 | -
MAR00336 | nervonic acid [extracellular] -> nervonic acid [cytosol] | several | - | SLC27A6 or FABP3 or SLC27A1 or CD36 or SLC27A3 or FABP2 or FABP1 or FABP7 or FABP5 or SLC27A4 or FABP6 or FABP4 or FABP12 or FABP9 | - Closed in the default model.
MAR08947 | Na+ [extracellular] + nervonic acid [extracellular] -> Na+ [cytosol] + nervonic acid [cytosol] | several | 6.2.1.- | SLC27A6 or SLC27A1 or SLC27A3 or SLC27A4 | -
MAR11581: Transport of 15-Tetracosenoate, Diffusion | ATP [cytosol] + H2O [cytosol] + nervonic acid [extracellular] -> ADP [cytosol] + H+ [cytosol] + nervonic acid [cytosol] + Pi [cytosol] | several | - | SLC27A5 or SLC27A6 or SLC27A1 or SLC27A2 or SLC27A3 or SLC27A4 | 16868315, 17901542, 16357361, 17495600 Closed in the default model.
MAR09785 | nonadecylic acid [lysosome] -> nonadecylic acid [cytosol] | several | - | - | -
MAR00281 | ATP [cytosol] + H2O [cytosol] + nonadecylic acid [cytosol] -> ADP [cytosol] + H+ [cytosol] + nonadecylic acid [extracellular] + Pi [cytosol] | several | - | ABCA1 | -
MAR00278 | nonadecylic acid [extracellular] -> nonadecylic acid [cytosol] | several | - | SLC27A6 or FABP3 or SLC27A1 or CD36 or SLC27A3 or FABP2 or FABP1 or FABP7 or FABP5 or SLC27A4 or FABP6 or FABP4 or FABP12 or FABP9 | -
MAR09786 | oleate [lysosome] -> oleate [cytosol] | several | - | - | -
MAR00265 | ATP [cytosol] + H2O [cytosol] + oleate [cytosol] -> ADP [cytosol] + H+ [cytosol] + oleate [extracellular] + Pi [cytosol] | several | - | ABCA1 | 16858612
MAR00262 | oleate [extracellular] -> oleate [cytosol] | several | - | SLC27A6 or FABP3 or SLC27A1 or CD36 or SLC27A3 or FABP2 or FABP1 or FABP7 or FABP5 or SLC27A4 or FABP6 or FABP4 or FABP12 or FABP9 | 12883891, 12856180, 11023036, 1554704, 18021224, 4553030, 793184, 8725559, 8781017, 12739169 Closed in the default model.
MAR08940 | Na+ [extracellular] + oleate [extracellular] -> Na+ [cytosol] + oleate [cytosol] | several | 6.2.1.- | SLC27A6 or SLC27A1 or SLC27A3 or SLC27A4 | - Closed in the default model.
MAR07156: Uptake of Octadecenoate | ATP [cytosol] + CoA [cytosol] + oleate [extracellular] -> AMP [cytosol] + oleoyl-CoA [cytosol] + PPi [cytosol] | several | - | SLC27A4 | 10518211, 20086080, 12856180, 26635907
MAR01562: Fatty Acid Intracellular Transport | oleoyl-CoA [cytosol] <-> oleoyl-CoA [peroxisome] | several | - | - | -
MAR02377: Postulated Transport Reaction | oleoyl-CoA [cytosol] -> oleoyl-CoA [mitochondria] | several | 2.3.1.86 | - | - Closed in the default model.
MAR09787 | omega-3-arachidonic acid [lysosome] -> omega-3-arachidonic acid [cytosol] | several | - | - | -
MAR00359 | ATP [cytosol] + H2O [cytosol] + omega-3-arachidonic acid [cytosol] -> ADP [cytosol] + H+ [cytosol] + omega-3-arachidonic acid [extracellular] + Pi [cytosol] | several | - | ABCA1 | -
MAR00356 | omega-3-arachidonic acid [extracellular] -> omega-3-arachidonic acid [cytosol] | several | - | SLC27A6 or FABP3 or SLC27A1 or CD36 or SLC27A3 or FABP2 or FABP1 or FABP7 or FABP5 or SLC27A4 or FABP6 or FABP4 or FABP12 or FABP9 | -
MAR09788 | palmitate [lysosome] -> palmitate [cytosol] | several | - | - | -
MAR09789 | palmitolate [lysosome] -> palmitolate [cytosol] | several | - | - | -
MAR09790 | pentadecylic acid [lysosome] -> pentadecylic acid [cytosol] | several | - | - | -
MAR00215 | ATP [cytosol] + H2O [cytosol] + pentadecylic acid [cytosol] -> ADP [cytosol] + H+ [cytosol] + pentadecylic acid [extracellular] + Pi [cytosol] | several | - | ABCA1 | -
MAR00212 | pentadecylic acid [extracellular] -> pentadecylic acid [cytosol] | several | - | SLC27A6 or FABP3 or SLC27A1 or CD36 or SLC27A3 or FABP2 or FABP1 or FABP7 or FABP5 or SLC27A4 or FABP6 or FABP4 or FABP12 or FABP9 | -
MAR09791 | physeteric acid [lysosome] -> physeteric acid [cytosol] | several | - | - | -
MAR00211 | ATP [cytosol] + H2O [cytosol] + physeteric acid [cytosol] -> ADP [cytosol] + H+ [cytosol] + physeteric acid [extracellular] + Pi [cytosol] | several | - | ABCA1 | -
MAR00208 | physeteric acid [extracellular] -> physeteric acid [cytosol] | several | - | SLC27A6 or FABP3 or SLC27A1 or CD36 or SLC27A3 or FABP2 or FABP1 or FABP7 or FABP5 or SLC27A4 or FABP6 or FABP4 or FABP12 or FABP9 | -
MAR09792 | stearate [lysosome] -> stearate [cytosol] | several | - | - | -
MAR00253 | ATP [cytosol] + H2O [cytosol] + stearate [cytosol] -> ADP [cytosol] + H+ [cytosol] + Pi [cytosol] + stearate [extracellular] | several | - | ABCA1 | 16858612
MAR00248 | stearate [extracellular] -> stearate [cytosol] | several | - | SLC27A6 or FABP3 or SLC27A1 or CD36 or SLC27A3 or FABP2 or FABP1 or FABP7 or FABP5 or SLC27A4 or FABP6 or FABP4 or FABP12 or FABP9 | 12883891, 12856180, 11023036, 1554704, 18021224, 4553030, 793184, 8725559, 8781017, 12739169 Closed in the default model.
MAR08941 | Na+ [extracellular] + stearate [extracellular] -> Na+ [cytosol] + stearate [cytosol] | several | 6.2.1.- | SLC27A6 or SLC27A1 or SLC27A3 or SLC27A4 | - Closed in the default model.
MAR08983: Uptake of Octadecanoate (N-C18:0) | ATP [cytosol] + CoA [cytosol] + stearate [extracellular] -> AMP [cytosol] + PPi [cytosol] + stearoyl-CoA [cytosol] | several | - | - | 10518211, 20086080, 12856180, 26635907 Closed in the default model.
MAR01719: Fatty Acid Intracellular Transport | stearoyl-CoA [cytosol] <-> stearoyl-CoA [peroxisome] | several | 2.4.99.7 | - | -
MAR06812: Transport of Stearoyl Coenzyme A from Cytosol to Peroxisomes | ATP [cytosol] + H2O [cytosol] + stearoyl-CoA [cytosol] -> ADP [cytosol] + H+ [cytosol] + Pi [cytosol] + stearoyl-CoA [peroxisome] | several | - | ABCD1 | -
MAR09793 | stearidonic acid [lysosome] -> stearidonic acid [cytosol] | several | - | SLC27A5 | -
MAR00355 | ATP [cytosol] + H2O [cytosol] + stearidonic acid [cytosol] -> ADP [cytosol] + H+ [cytosol] + Pi [cytosol] + stearidonic acid [extracellular] | several | - | ABCA1 | -
MAR00352 | stearidonic acid [extracellular] -> stearidonic acid [cytosol] | several | - | SLC27A6 or FABP3 or SLC27A1 or CD36 or SLC27A3 or FABP2 or FABP1 or FABP7 or FABP5 or SLC27A4 or FABP6 or FABP4 or FABP12 or FABP9 | -
MAR09794 | tricosanoic acid [lysosome] -> tricosanoic acid [cytosol] | several | - | - | -
MAR00329 | ATP [cytosol] + H2O [cytosol] + tricosanoic acid [cytosol] -> ADP [cytosol] + H+ [cytosol] + Pi [cytosol] + tricosanoic acid [extracellular] | several | - | ABCA1 | -
MAR00326 | tricosanoic acid [extracellular] -> tricosanoic acid [cytosol] | several | - | SLC27A6 or FABP3 or SLC27A1 or CD36 or SLC27A3 or FABP2 or FABP1 or FABP7 or FABP5 or SLC27A4 or FABP6 or FABP4 or FABP12 or FABP9 | -
MAR09795 | tridecylic acid [lysosome] -> tridecylic acid [cytosol] | several | - | - | -
MAR00194 | ATP [cytosol] + H2O [cytosol] + tridecylic acid [cytosol] -> ADP [cytosol] + H+ [cytosol] + Pi [cytosol] + tridecylic acid [extracellular] | several | - | ABCA1 | -
MAR00191 | tridecylic acid [extracellular] -> tridecylic acid [cytosol] | several | - | SLC27A6 or FABP3 or SLC27A1 or CD36 or SLC27A3 or FABP2 or FABP1 or FABP7 or FABP5 or SLC27A4 or FABP6 or FABP4 or FABP12 or FABP9 | -
MAR09796 | ximenic acid [lysosome] -> ximenic acid [cytosol] | several | - | - | -
MAR00347 | ATP [cytosol] + H2O [cytosol] + ximenic acid [cytosol] -> ADP [cytosol] + H+ [cytosol] + Pi [cytosol] + ximenic acid [extracellular] | several | - | ABCA1 | -
MAR00344 | ximenic acid [extracellular] -> ximenic acid [cytosol] | several | - | SLC27A6 or FABP3 or SLC27A1 or CD36 or SLC27A3 or FABP2 or FABP1 or FABP7 or FABP5 or SLC27A4 or FABP6 or FABP4 or FABP12 or FABP9 | -
MAR00731 | ceramide pool [cytosol] -> ceramide pool [Golgi apparatus] | several | - | CERT1 | -
MAR00732 | CoA [cytosol] <-> CoA [Golgi apparatus] | several | - | - | -
MAR00918 | UDP-galactose [cytosol] + UMP [Golgi apparatus] <-> UDP-galactose [Golgi apparatus] + UMP [cytosol] | several | - | SLC35A3 or SLC35D2 or SLC35B4 or SLC35D2-HSD17B3 | -
MAR07715 | UMP [cytosol] <-> UMP [lysosome] | several | - | - | -
MAR07204 | UDP-glucuronate [cytosol] + UMP [Golgi apparatus] <-> UDP-glucuronate [Golgi apparatus] + UMP [cytosol] | several | - | - | -
MAR07433 | UDP-N-acetyl-D-galactosamine [cytosol] + UMP [Golgi apparatus] <-> UDP-N-acetyl-D-galactosamine [Golgi apparatus] + UMP [cytosol] | several | - | SLC35A2 | -
MAR07434 | UDP-N-acetylglucosamine [cytosol] + UMP [Golgi apparatus] <-> UDP-N-acetylglucosamine [Golgi apparatus] + UMP [cytosol] | several | - | SLC35D2 or SLC35D2-HSD17B3 | -
MAR04879 | UDP-glucose [cytosol] + UMP [endoplasmic reticulum] <-> UDP-glucose [endoplasmic reticulum] + UMP [cytosol] | several | - | - | 9759482
MAR04880 | UDP-glucuronate [cytosol] + UMP [endoplasmic reticulum] <-> UDP-glucuronate [endoplasmic reticulum] + UMP [cytosol] | several | - | SLC35D1 | 9759482
MAR08859 | UMP [cytosol] -> UMP [endoplasmic reticulum] | several | - | - | - Closed in the default model.
MAR04881 | UDP-N-acetylglucosamine [cytosol] + UMP [endoplasmic reticulum] -> UDP-N-acetylglucosamine [endoplasmic reticulum] + UMP [cytosol] | several | - | SLC35D2 or SLC35D2-HSD17B3 | 12759756, 17466261, 9759482
MAR06385 | UDP-galactose [cytosol] + UMP [endoplasmic reticulum] -> UDP-galactose [endoplasmic reticulum] + UMP [cytosol] | several | - | SLC35A2 | 12759756
MAR04892 | H2O [cytosol] <-> H2O [Golgi apparatus] | several | - | - | -
MAR04955 | disialyl-T antigen [Golgi apparatus] -> disialyl-T antigen [cytosol] | several | - | - | - Closed in the default model.
MAR07173 | disialyl-T antigen [cytosol] -> disialyl-T antigen [extracellular] | several | - | - | - Closed in the default model.
MAR07201 | Xyl-L-Ser-[protein] [endoplasmic reticulum] -> Xyl-L-Ser-[protein] [Golgi apparatus] | several | - | - | -
MAR07431 | [protein]-L-serine [cytosol] -> [protein]-L-serine [Golgi apparatus] | several | - | - | - Closed in the default model.
MAR07437 | sialyl-Tn antigen [Golgi apparatus] -> sialyl-Tn antigen [cytosol] | several | - | - | - Closed in the default model.
MAR07184 | sialyl-Tn antigen [cytosol] -> sialyl-Tn antigen [extracellular] | several | - | - | - Closed in the default model.
MAR07693 | CMP [Golgi apparatus] + CMP-N-acetylneuraminate [cytosol] <-> CMP [cytosol] + CMP-N-acetylneuraminate [Golgi apparatus] | several | - | SLC35A1 | -
MAR07740 | PAPS [cytosol] <-> PAPS [Golgi apparatus] | several | - | SLC35B2 | -
MAR07743 | GDP [cytosol] + H+ [cytosol] <-> GDP [Golgi apparatus] + H+ [Golgi apparatus] | several | - | KPNA6 or XPO7 or XPO6 | -
MAR07793 | H+ [cytosol] -> H+ [Golgi apparatus] | several | - | - | - Closed in the default model.
MAR08084 | cGMP [cytosol] -> cGMP [Golgi apparatus] | several | - | - | - Closed in the default model.
MAR08086 | cAMP [cytosol] -> cAMP [Golgi apparatus] | several | - | - | - Closed in the default model.
MAR08153 | gal-glcnac-gal-globoside [cytosol] -> gal-glcnac-gal-globoside [Golgi apparatus] | several | - | - | - Closed in the default model.
MAR08157 | sialyl(1,3)-sialyl(2,6)-galactosylgloboside [cytosol] <-> sialyl(1,3)-sialyl(2,6)-galactosylgloboside [Golgi apparatus] | several | - | - | -
MAR08160 | sialyl(2,3)-sialyl(2,6)-galactosylgloboside [cytosol] <-> sialyl(2,3)-sialyl(2,6)-galactosylgloboside [Golgi apparatus] | several | - | - | -
MAR08163 | disialylgalactosylgloboside [cytosol] <-> disialylgalactosylgloboside [Golgi apparatus] | several | - | - | -
MAR08195 | beta-GalNAc-globoside [cytosol] -> beta-GalNAc-globoside [Golgi apparatus] | several | - | - | - Closed in the default model.
MAR08199 | alpha-GalNAc-globoside [cytosol] <-> alpha-GalNAc-globoside [Golgi apparatus] | several | - | - | -
MAR08205 | D-galactosyl-N-acylsphingosine [cytosol] <-> D-galactosyl-N-acylsphingosine [Golgi apparatus] | several | - | - | -
MAR08207 | sulfatide galactocerebroside [cytosol] <-> sulfatide galactocerebroside [Golgi apparatus] | several | - | - | -
MAR08213 | digalactosylceramidesulfate [cytosol] -> digalactosylceramidesulfate [Golgi apparatus] | several | - | - | - Closed in the default model.
MAR08215 | digalactosylceramide [cytosol] -> digalactosylceramide [Golgi apparatus] | several | - | - | - Closed in the default model.
MAR08222 | fucosyl-galactosylgloboside [cytosol] -> fucosyl-galactosylgloboside [Golgi apparatus] | several | - | - | - Closed in the default model.
MAR08230 | 9-O-acetylated-GD3 [cytosol] <-> 9-O-acetylated-GD3 [Golgi apparatus] | several | - | - | -
MAR08232 | 9-O-acetylated-GT3 [cytosol] <-> 9-O-acetylated-GT3 [Golgi apparatus] | several | - | - | -
MAR08241 | SM pool [cytosol] <-> SM pool [Golgi apparatus] | several | - | - | -
MAR12084: Vesicle Transport of Sphingomyelin from Golgi to Extracellular | SM pool [Golgi apparatus] -> SM pool [extracellular] | several | - | - | - Closed in the default model.